One subsystem of AGORA2 Streptococcus thermophilus LMG 18311, a genome-scale metabolic model of Streptococcus thermophilus LMG 18311, version 2.01: 8 reactions and 10 genes.

1. N-Acetylglucosamine-6-Phosphate Deacetylase, EC 3.5.1.25
   N-acetyl-D-glucosamine 6-phosphate(2-) + H2O => Acetate + D-Glucosamine 6-phosphate  (cytosol)
   Genes: 264199.4.peg.505
   Rhea 22939; KEGG R02059; MetaNetX MNXR95528

2. Glucosamine-6-Phosphate Deaminase, EC 3.5.99.6
   D-Glucosamine 6-phosphate + H2O => D-Fructose 6-phosphate + Ammonium  (cytosol)
   Genes: 264199.4.peg.544
   Rhea 12175; KEGG R00765; MetaNetX MNXR99905

3. Glutamine-Fructose-6-Phosphate Transaminase, EC 2.6.1.16
   D-Fructose 6-phosphate + L-glutamine => D-Glucosamine 6-phosphate + L-glutamate  (cytosol)
   Genes: 264199.4.867.peg
   MetaNetX MNXR100107

4. UDP-N-Acetylglucosamine Diphosphorylase, EC 2.7.7.23
   N-Acetyl-D-glucosamine 1-phosphate + H+ + UTP => Diphosphate + UDP-N-acetyl-alpha-D-glucosamine(2-)  (cytosol)
   Genes: 264199.4.566_5_4.peg
   MetaNetX MNXR105033

5. UDP-N-acetylglucosamine 2-epimerase, EC 5.1.3.14
   UDP-N-acetyl-alpha-D-glucosamine(2-) <=> UDP-N-acetyl-D-mannosamine  (cytosol)
   MetaNetX MNXR55976

6. beta-1,4-N-acetylmannosaminyltransferase, EC 2.4.1.187
   UDP-N-acetyl-D-mannosamine + Undecaprenyl diphospho N-acetyl-glucosamine <=> N-Acetyl-beta-D-mannosaminyl-1,4-N-acetyl-D- glucosaminyldiphosphoundecaprenol + H+ + UDP  (cytosol)
   MetaNetX MNXR71097

7. UDP-N-Acetylglucosamine 4-Epimerase, EC 5.1.3.7
   UDP-N-acetyl-alpha-D-glucosamine(2-) <=> UDP-N-acetyl-D-galactosamine(2-)  (cytosol)
   Genes: 264199.4.peg.1151 or 264199.4.peg.1347 or 264199.4.peg.1375
   MetaNetX MNXR55978

8. UDP-N-acetylglucosamine 1-carboxyvinyltransferase (EC 2.5.1.7)
   Phosphoenolpyruvate + UDP-N-acetyl-alpha-D-glucosamine(2-) <=> phosphate + UDP-N-acetyl-3-O-(1-carboxyvinyl)-D-glucosamine  (cytosol)
   Genes: 264199.4.peg.1026 or 264199.4.peg.1149 or 264199.4.peg.1531
   MetaNetX MNXR55980

Genes: 264199.4.peg.505, 264199.4.peg.544, 264199.4.867.peg, 264199.4.peg.1151, 264199.4.peg.1347, 264199.4.peg.1375, 264199.4.peg.1026, 264199.4.peg.1149, 264199.4.peg.1531, 264199.4.566_5_4.peg

Subsystem: Aminosugar metabolism